workspaceWorkingMsiModel25Aug (franciscozorrilla/Chalmers-iGEM2018): Chondroitin sulfate degradation
Organism: an organism or community that the file does not name
44 reactions and 17 genes.

1. HMR_7501
   chondroitin sulfate A (GalNAc4S-GlcA) proteoglycan + H2O → [protein]-L-serine + chondroitin sulfate A (GalNAc4S-GlcA), free chain  (system)

2. HMR_7502, EC 3.1.6.12
   chondroitin sulfate A (GalNAc4S-GlcA), free chain + H2O → chondroitin sulfate A (GalNAc4S-GlcA), degradation product 1 + sulfate  (system)
   Genes: ARSB

3. HMR_7504, EC 3.2.1.52
   chondroitin sulfate A (GalNAc4S-GlcA), degradation product 1 + H2O → chondroitin sulfate A (GalNAc4S-GlcA), degradation product 2 + N-acetylgalactosamine  (system)
   Genes: HEXB or HEXDC or HEXA

4. HMR_7505, EC 3.2.1.31
   chondroitin sulfate A (GalNAc4S-GlcA), degradation product 2 + H2O → chondroitin sulfate A (GalNAc4S-GlcA), degradation product 3 + glucuronate  (system)
   Genes: KL or GUSB

5. HMR_7506, EC 3.1.6.12
   chondroitin sulfate A (GalNAc4S-GlcA), degradation product 3 + H2O → chondroitin sulfate A (GalNAc4S-GlcA), degradation product 4 + sulfate  (system)
   Genes: ARSB

6. HMR_7507, EC 3.2.1.35, 3.2.1.52
   chondroitin sulfate A (GalNAc4S-GlcA), degradation product 4 + H2O → chondroitin sulfate A (GalNAc4S-GlcA), degradation product 5 + N-acetylgalactosamine  (system)
   Genes: HEXB or HYAL2 or HYAL4 or SPAM1 or HYAL1 or HEXDC or HYAL3 or HEXA

7. HMR_7508
   chondroitin sulfate A (GalNAc4S-GlcA), degradation product 5 + 4 H2O → D-xylose + 2 galactose + glucuronate + sulfate  (system)

8. HMR_7503, EC 3.2.1.35, 3.2.1.52
   chondroitin sulfate A (GalNAc4S-GlcA), free chain + 2 H2O → chondroitin sulfate A (GalNAc4S-GlcA), degradation product 2 + N-acetylgalactosamine + sulfate  (system)
   Genes: HEXB or HYAL2 or HYAL4 or SPAM1 or HYAL1 or HEXDC or HYAL3 or HEXA

9. HMR_7513
   chondroitin sulfate B - dermatan sulfate (IdoA2S-GalNAc4S) proteoglycan + H2O → [protein]-L-serine + chondroitin sulfate B - dermatan sulfate (IdoA2S-GalNAc4S), free chain  (system)

10. HMR_7514, EC 3.1.6.12
   chondroitin sulfate B - dermatan sulfate (IdoA2S-GalNAc4S), free chain + H2O → chondroitin sulfate B - dermatan sulfate (IdoA2S-GalNAc4S), degradation product 1 + sulfate  (system)
   Genes: ARSB

11. HMR_7516, EC 3.2.1.52
   chondroitin sulfate B - dermatan sulfate (IdoA2S-GalNAc4S), degradation product 1 + H2O → chondroitin sulfate B - dermatan sulfate (IdoA2S-GalNAc4S), degradation product 2 + N-acetylgalactosamine  (system)
   Genes: HEXB or HEXDC or HEXA

12. HMR_7517, EC 3.1.6.13
   chondroitin sulfate B - dermatan sulfate (IdoA2S-GalNAc4S), degradation product 2 + H2O → chondroitin sulfate B - dermatan sulfate (IdoA2S-GalNAc4S), degradation product 3 + sulfate  (system)
   Genes: IDS

13. HMR_7518, EC 3.2.1.76
   chondroitin sulfate B - dermatan sulfate (IdoA2S-GalNAc4S), degradation product 3 + H2O → chondroitin sulfate A (GalNAc4S-GlcA), degradation product 3 + L-iduronic acid  (system)
   Genes: IDUA

14. HMR_7515, EC 3.2.1.35, 3.2.1.52
   chondroitin sulfate B - dermatan sulfate (IdoA2S-GalNAc4S), free chain + 2 H2O → chondroitin sulfate B - dermatan sulfate (IdoA2S-GalNAc4S), degradation product 2 + N-acetylgalactosamine + sulfate  (system)
   Genes: HEXB or HYAL2 or HYAL4 or SPAM1 or HYAL1 or HEXDC or HYAL3 or HEXA

15. HMR_7525
   chondroitin sulfate C (GalNAc6S-GlcA) proteoglycan + H2O → [protein]-L-serine + chondroitin sulfate C (GalNAc6S-GlcA), free chain  (system)

16. HMR_7526, EC 3.1.6.4, 3.2.1.18, 3.2.1.23, 3.4.16.5
   chondroitin sulfate C (GalNAc6S-GlcA), free chain + H2O → chondroitin sulfate C (GalNAc6S-GlcA), degradation product 1 + sulfate  (system)
   Genes: CTSA or GALNS or GLB1 or NEU1

17. HMR_7528, EC 3.2.1.52
   chondroitin sulfate C (GalNAc6S-GlcA), degradation product 1 + H2O → chondroitin sulfate C (GalNAc6S-GlcA), degradation product 2 + N-acetylgalactosamine  (system)
   Genes: HEXB or HEXDC or HEXA

18. HMR_7529, EC 3.2.1.31
   chondroitin sulfate C (GalNAc6S-GlcA), degradation product 2 + H2O → chondroitin sulfate C (GalNAc6S-GlcA), degradation product 3 + glucuronate  (system)
   Genes: KL or GUSB

19. HMR_7530, EC 3.1.6.4, 3.2.1.18, 3.2.1.23, 3.4.16.5
   chondroitin sulfate C (GalNAc6S-GlcA), degradation product 3 + H2O → chondroitin sulfate C (GalNAc6S-GlcA), degradation product 4 + sulfate  (system)
   Genes: CTSA or GALNS or GLB1 or NEU1

20. HMR_7532, EC 3.2.1.52
   chondroitin sulfate C (GalNAc6S-GlcA), degradation product 4 + H2O → chondroitin sulfate C (GalNAc6S-GlcA), degradation product 5 + N-acetylgalactosamine  (system)
   Genes: HEXB or HEXDC or HEXA

21. HMR_7533
   chondroitin sulfate C (GalNAc6S-GlcA), degradation product 5 + 4 H2O → D-xylose + 2 galactose + glucuronate + sulfate  (system)

22. HMR_7531, EC 3.2.1.52
   chondroitin sulfate C (GalNAc6S-GlcA), degradation product 3 + 2 H2O → chondroitin sulfate C (GalNAc6S-GlcA), degradation product 5 + N-acetylgalactosamine + sulfate  (system)
   Genes: HEXB or HEXDC or HEXA

23. HMR_7527, EC 3.2.1.52
   chondroitin sulfate C (GalNAc6S-GlcA), free chain + 2 H2O → chondroitin sulfate C (GalNAc6S-GlcA), degradation product 2 + N-acetylgalactosamine + sulfate  (system)
   Genes: HEXB or HEXDC or HEXA

24. HMR_7541
   chondroitin sulfate D (GlcNAc6S-GlcA2S) proteoglycan + H2O → [protein]-L-serine + chondroitin sulfate D (GlcNAc6S-GlcA2S), free chain  (system)

25. HMR_7542, EC 3.1.6.4, 3.2.1.18, 3.2.1.23, 3.4.16.5
   chondroitin sulfate D (GlcNAc6S-GlcA2S), free chain + H2O → chondroitin sulfate D (GlcNAc6S-GlcA2S), degradation product 1 + sulfate  (system)
   Genes: CTSA or GALNS or GLB1 or NEU1

26. HMR_7544, EC 3.2.1.52
   chondroitin sulfate D (GlcNAc6S-GlcA2S), degradation product 1 + H2O → chondroitin sulfate D (GlcNAc6S-GlcA2S), degradation product 2 + N-acetylgalactosamine  (system)
   Genes: HEXB or HEXDC or HEXA

27. HMR_7545
   chondroitin sulfate D (GlcNAc6S-GlcA2S), degradation product 2 + H2O → chondroitin sulfate D (GlcNAc6S-GlcA2S), degradation product 3 + sulfate  (system)

28. HMR_7546, EC 3.2.1.31
   chondroitin sulfate D (GlcNAc6S-GlcA2S), degradation product 3 + H2O → chondroitin sulfate D (GlcNAc6S-GlcA2S), degradation product 4 + glucuronate  (system)
   Genes: KL or GUSB

29. HMR_7547, EC 3.1.6.4, 3.2.1.18, 3.2.1.23, 3.4.16.5
   chondroitin sulfate D (GlcNAc6S-GlcA2S), degradation product 4 + H2O → chondroitin sulfate D (GlcNAc6S-GlcA2S), degradation product 5 + sulfate  (system)
   Genes: CTSA or GALNS or GLB1 or NEU1

30. HMR_7549, EC 3.2.1.52
   chondroitin sulfate D (GlcNAc6S-GlcA2S), degradation product 5 + H2O → chondroitin sulfate D (GlcNAc6S-GlcA2S), degradation product 6 + N-acetylgalactosamine  (system)
   Genes: HEXB or HEXDC or HEXA

31. HMR_7550
   chondroitin sulfate D (GlcNAc6S-GlcA2S), degradation product 6 + H2O → chondroitin sulfate C (GalNAc6S-GlcA), degradation product 5 + sulfate  (system)

32. HMR_7548, EC 3.2.1.52
   chondroitin sulfate D (GlcNAc6S-GlcA2S), degradation product 4 + 2 H2O → chondroitin sulfate D (GlcNAc6S-GlcA2S), degradation product 6 + N-acetylgalactosamine + sulfate  (system)
   Genes: HEXB or HEXDC or HEXA

33. HMR_7543, EC 3.2.1.52
   chondroitin sulfate D (GlcNAc6S-GlcA2S), free chain + 2 H2O → chondroitin sulfate D (GlcNAc6S-GlcA2S), degradation product 2 + N-acetylgalactosamine + sulfate  (system)
   Genes: HEXB or HEXDC or HEXA

34. HMR_7557
   chondroitin sulfate E (GalNAc4,6diS-GlcA) proteoglycan + H2O → [protein]-L-serine + chondroitin sulfate E (GalNAc4,6diS-GlcA), free chain  (system)

35. HMR_7558, EC 3.1.6.12
   chondroitin sulfate E (GalNAc4,6diS-GlcA), free chain + H2O → chondroitin sulfate E (GalNAc4,6diS-GlcA), degradation product 1 + sulfate  (system)
   Genes: ARSB

36. HMR_7560, EC 3.1.6.4, 3.2.1.18, 3.2.1.23, 3.4.16.5
   chondroitin sulfate E (GalNAc4,6diS-GlcA), degradation product 1 + H2O → chondroitin sulfate E (GalNAc4,6diS-GlcA), degradation product 2 + sulfate  (system)
   Genes: CTSA or GALNS or GLB1 or NEU1

37. HMR_7561, EC 3.2.1.52
   chondroitin sulfate E (GalNAc4,6diS-GlcA), degradation product 2 + H2O → chondroitin sulfate E (GalNAc4,6diS-GlcA), degradation product 3 + N-acetylgalactosamine  (system)
   Genes: HEXB or HEXDC or HEXA

38. HMR_7562, EC 3.2.1.31
   chondroitin sulfate E (GalNAc4,6diS-GlcA), degradation product 3 + H2O → chondroitin sulfate E (GalNAc4,6diS-GlcA), degradation product 4 + glucuronate  (system)
   Genes: KL or GUSB

39. HMR_7563, EC 3.2.1.52
   chondroitin sulfate E (GalNAc4,6diS-GlcA), degradation product 4 + 3 H2O → chondroitin sulfate E (GalNAc4,6diS-GlcA), degradation product 7 + N-acetylgalactosamine + 2 sulfate  (system)
   Genes: HEXB or HEXDC or HEXA

40. HMR_7567
   chondroitin sulfate E (GalNAc4,6diS-GlcA), degradation product 7 + 5 H2O → D-xylose + 2 galactose + glucuronate + 2 sulfate  (system)

41. HMR_7564, EC 3.1.6.12
   chondroitin sulfate E (GalNAc4,6diS-GlcA), degradation product 4 + H2O → chondroitin sulfate E (GalNAc4,6diS-GlcA), degradation product 5 + sulfate  (system)
   Genes: ARSB

42. HMR_7565, EC 3.4.16.5, 3.2.1.35, 3.1.6.4, 3.2.1.23
   chondroitin sulfate E (GalNAc4,6diS-GlcA), degradation product 5 + H2O → chondroitin sulfate E (GalNAc4,6diS-GlcA), degradation product 6 + sulfate  (system)
   Genes: CTSA or HYAL2 or HYAL4 or SPAM1 or HYAL1 or GALNS or GLB1 or HYAL3

43. HMR_7566, EC 3.2.1.52
   chondroitin sulfate E (GalNAc4,6diS-GlcA), degradation product 6 + H2O → chondroitin sulfate E (GalNAc4,6diS-GlcA), degradation product 7 + N-acetylgalactosamine  (system)
   Genes: HEXB or HEXDC or HEXA

44. HMR_7559, EC 3.2.1.35, 3.2.1.52
   chondroitin sulfate E (GalNAc4,6diS-GlcA), free chain + 3 H2O → chondroitin sulfate E (GalNAc4,6diS-GlcA), degradation product 3 + N-acetylgalactosamine + 2 sulfate  (system)
   Genes: HEXB or HYAL2 or HYAL4 or SPAM1 or HYAL1 or HEXDC or HYAL3 or HEXA